One subsystem of AGORA2 Salmonella enterica subsp enterica serovar Montevideo str SARB31, a genome-scale metabolic model of Salmonella enterica subsp enterica serovar Montevideo str SARB31, version 2.01: 23 reactions and 38 genes.

- Citrate <-> cis-Aconitate + H2O in the cytosol. aconitase (half-reaction A, Citrate hydro-lyase) (EC 4.2.1.3), encoded by SEEM031_RS37355 or ((WP_000099475.1 or SEEM031_RS42565) and SEEM031_RS42565). MetaNetX MNXR443.
- cis-Aconitate + H2O <-> Isocitrate in the cytosol. aconitase (half-reaction B, Isocitrate hydro-lyase) (EC 4.2.1.3), encoded by SEEM031_RS37355 or (SEEM031_RS42565 and (SEEM031_RS42565 or WP_000099475.1)). MetaNetX MNXR30609.
- Isocitrate + NAD+ -> 2-Oxoglutarate + CO2 + NADH in the cytosol. isocitrate dehydrogenase NAD irreversible, no gene assigned.
- 2-Oxoglutarate + H+ + Thiamine diphosphate -> 3-Carboxy-1-hydroxypropyl-ThPP + CO2 in the cytosol. 2-oxoglutarate dehydrogenase (EC 1.2.4.2), encoded by 749952.3.3724_12.peg or 749952.3.3725_11.peg. MetaNetX MNXR70375.
- 3-Carboxy-1-hydroxypropyl-ThPP + lipoamide <-> S-Succinyldihydrolipoamide + Thiamine diphosphate in the cytosol. 3-Carboxy-1-hydroxypropyl-ThPP:lipoamide (EC 1.2.4.2), encoded by 749952.3.3724_12.peg or 749952.3.3725_11.peg. MetaNetX MNXR79613.
- Isocitrate + NADP+ -> 2-Oxoglutarate + CO2 + NADPH in the cytosol. Isocitrate Dehydrogenase (NADP) (EC 1.1.1.42), encoded by 749952.3.2521_7.peg or 749952.3.2530_7.peg.
- Isocitrate -> glyoxylate + Succinate in the cytosol. Isocitrate lyase (EC 4.1.3.1), encoded by 749952.3.2011_41.peg. MetaNetX MNXR31733.
- FAD + Succinate -> FADH2 + Fumarate in the cytosol. succinate dehydrogenase, no gene assigned.
- Fumarate + Menaquinol 8 -> Menaquinone 8 + Succinate in the cytosol. fumarate reductase (EC 1.3.99.1), encoded by 749952.3.1856_24.peg or 749952.3.1857_26.peg. MetaNetX MNXR26704.
- Menaquinone 8 + Succinate -> Fumarate + Menaquinol 8 in the cytosol. succinate dehydrogenase (irreversible) (menaquinone8), encoded by 749952.3.3728_33.peg or 749952.3.3729_29.peg.
- 2-Demethylmenaquinol 8 + Fumarate -> 2-Demethylmenaquinone 8 + Succinate in the cytosol. fumarate reductase (EC 1.3.99.1), encoded by 749952.3.1856_24.peg or 749952.3.1857_26.peg. MetaNetX MNXR69006.
- Ubiquinone-8 + Succinate -> Fumarate + Ubiquinol-8 in the cytosol. succinate dehydrogenase (irreversible) (EC 1.3.5.2), encoded by 749952.3.3728_33.peg or 749952.3.3729_29.peg. MetaNetX MNXR69008.
- Fumarate + Ubiquinol-8 -> Ubiquinone-8 + Succinate in the cytosol. fumarate reductase (EC 1.3.99.1), no gene assigned.
- ATP + CoA + Succinate <-> ADP + phosphate + Succinyl-CoA in the cytosol. succinyl-CoA synthetase (ADP-forming) (EC 6.2.1.5), encoded by 749952.3.3722_20.peg or 749952.3.3723_21.peg. MetaNetX MNXR4958.
- dihydrolipoamide + Succinyl-CoA -> S-Succinyldihydrolipoamide + CoA in the cytosol. succinyl-CoA:enzyme N6-(dihydrolipoyl)lysine S-succinyltransferase, irreversible, encoded by 749952.3.3724_12.peg or 749952.3.3725_11.peg.
- Fumarate + H2O <-> L-malate in the cytosol. Fumarase (EC 4.2.1.2), encoded by 749952.3.1871_36.peg or 749952.3.1908_35.peg or 749952.3.3783_34.peg or 749952.3.3784_36.peg. Rhea 12463; KEGG R01082; MetaNetX MNXR99705.
- L-malate + NAD+ <-> H+ + NADH + Oxaloacetate in the cytosol. Malate Dehydrogenase (EC 1.1.1.299, 1.1.1.37), encoded by 749952.3.4135_38.peg. Rhea 21435; KEGG R00342; MetaNetX MNXR101439.
- ITP(3-) + Oxaloacetate -> CO2 + IDP(3-) + Phosphoenolpyruvate in the cytosol. ITP oxaloacetate carboxy lyase adding ITP phosphoenolpyruvate forming, irreversible, encoded by SEEM031_RS38600 or WP_006494236.1.
- Citrate + CoA + H+ <-> Acetyl-CoA + H2O + Oxaloacetate in the cytosol. Oxaloacetate synthase, reversible (EC 2.3.3.1, 2.3.3.3, 4.1.3.7), encoded by 749952.3.3730.peg. MetaNetX MNXR1298.
- ATP + Oxaloacetate -> ADP + CO2 + Phosphoenolpyruvate in the cytosol. phosphoenolpyruvate carboxykinase (EC 4.1.1.49), encoded by SEEM031_RS30165.
- L-malate + NAD+ -> CO2 + NADH + Pyruvate in the cytosol. malic enzyme (NAD) (EC 1.1.1.38), encoded by WP_000450511.1 or SEEM031_RS41835. MetaNetX MNXR3470.
- Citrate -> Acetate + Oxaloacetate in the cytosol. Citrate Lyase (EC 4.1.3.6), encoded by (SEEM031_RS39375 or SEEM031_RS40765) or (SEEM031_RS40760 or SEEM031_RS39380) or (SEEM031_RS40770 or SEEM031_RS39370). Rhea 10763; KEGG R00362; MetaNetX MNXR96731.
- FADH2 + Ubiquinone-8 <-> FAD + Ubiquinol-8 in the cytosol. succinate dehyrdogenase (EC 1.3.99.1), encoded by ((WP_000775561.1 or SEEM031_RS41065 or SEEM031_RS32210) and (SEEM031_RS32215 or SEEM031_RS41060)) or SEEM031_RS41075 or SEEM031_RS41070. MetaNetX MNXR84240.

Subsystem: Citric acid cycle